Terpenoid backbone biosynthesis in an organism or community that the file does not name
Subsystem of bin32.mdl (vicru93/Community-scale-metabolic-modelling-in-AD), a genome-scale metabolic model of an organism or community that the file does not name. It holds 13 reactions and 14 genes.
The model file names no subsystems; reactions are grouped by the subsystem or pathway that their identifiers have in BiGG, VMH, KEGG or MetaCyc, so a group may be only a fragment of its pathway.

reaction | equation | compartment | EC | gene rule | PMID
dimethyallyl diphosphate:NADP+ oxidoreductase | NADPH + H+ + 1-Hydroxy-2-methyl-2-butenyl 4-diphosphate → H2O + NADP + DMAPP | cytosol | 1.17.1.2 | bin32_IDBA_re-assembly_contigs.fa_assembly.RAST.CDS.1545_mRNA and bin32_IDBA_re-assembly_contigs.fa_assembly.RAST.CDS.1545 | -
Isopentenyl-diphosphate delta3-delta2-isomerase | Isopentenyldiphosphate ⇌ DMAPP | cytosol | 5.3.3.2 | bin32_IDBA_re-assembly_contigs.fa_assembly.RAST.CDS.1867_mRNA and bin32_IDBA_re-assembly_contigs.fa_assembly.RAST.CDS.1867 | -
Dimethylallyl-diphosphate:isopentenyl-diphosphate | Isopentenyldiphosphate + DMAPP → Geranyldiphosphate + PPi + H+ | cytosol | 2.5.1.1 | - | -
Geranyl-diphosphate:isopentenyl-diphosphate geranyltrans-transferase | Isopentenyldiphosphate + Geranyldiphosphate → PPi + H+ + Farnesyldiphosphate | cytosol | 2.5.1.10 | - | -
trans,trans-Farnesyl-diphosphate:isopentenyl-diphosphate farnesyltranstransferase | Isopentenyldiphosphate + Farnesyldiphosphate → PPi + H+ + Geranylgeranyl diphosphate | cytosol | 2.5.1.29 | bin32_IDBA_re-assembly_contigs.fa_assembly.RAST.CDS.378 and bin32_IDBA_re-assembly_contigs.fa_assembly.RAST.CDS.378_mRNA | -
1-Deoxy-D-xylulose-5-phosphate isomeroreductase | NADP + 2-C-methyl-D-erythritol4-phosphate ⇌ NADPH + H+ + 1-deoxy-D-xylulose5-phosphate | cytosol | 1.1.1.267 | bin32_IDBA_re-assembly_contigs.fa_assembly.RAST.CDS.1512_mRNA and bin32_IDBA_re-assembly_contigs.fa_assembly.RAST.CDS.1512 | -
1-hydroxy-2-methyl-2-(E)-butenyl 4-diphosphate reductase (dmpp) | NADH + H+ + 1-Hydroxy-2-methyl-2-butenyl 4-diphosphate → H2O + NAD + DMAPP | cytosol | 1.17.1.2 | (bin32_IDBA_re-assembly_contigs.fa_assembly.RAST.CDS.1545_mRNA and bin32_IDBA_re-assembly_contigs.fa_assembly.RAST.CDS.1545) or bin32_IDBA_re-assembly_contigs.fa_assembly.RAST.CDS.1545 | -
isopentenyl-diphosphate:NAD+ oxidoreductase | NADH + H+ + 1-Hydroxy-2-methyl-2-butenyl 4-diphosphate → H2O + NAD + Isopentenyldiphosphate | cytosol | 1.17.1.2 | bin32_IDBA_re-assembly_contigs.fa_assembly.RAST.CDS.1545_mRNA and bin32_IDBA_re-assembly_contigs.fa_assembly.RAST.CDS.1545 | -
PPTT | Isopentenyldiphosphate + pendp → PPi + H+ + all-trans-Hexaprenyl diphosphate | cytosol | 2.5.1.33, 2.5.1.- | - | -
CTP: 2-C-Methyl-D-erythritol 4-phosphate cytidylyltransferase | CTP + 2-C-methyl-D-erythritol4-phosphate → PPi + 4--cytidine5-diphospho-2-C-methyl-D-erythritol | cytosol | 2.7.7.60 | bin32_IDBA_re-assembly_contigs.fa_assembly.RAST.CDS.1224 and bin32_IDBA_re-assembly_contigs.fa_assembly.RAST.CDS.1224_mRNA | -
ATP:4-(Cytidine 5'-diphospho)-2-C-methyl-D-erythritol 2-phosphotransferase | ATP + 4--cytidine5-diphospho-2-C-methyl-D-erythritol → ADP + H+ + 2-phospho-4--cytidine5-diphospho-2-C-methyl-D-erythritol | cytosol | 2.7.1.148 | bin32_IDBA_re-assembly_contigs.fa_assembly.RAST.CDS.171_mRNA and bin32_IDBA_re-assembly_contigs.fa_assembly.RAST.CDS.171 | -
2-Phospho-4-(cytidine 5'-diphospho)-2-C-methyl-D-erythritol CMP-lyase (cyclizing) | 2-phospho-4--cytidine5-diphospho-2-C-methyl-D-erythritol ⇌ CMP + 2-C-methyl-D-erythritol2-4-cyclodiphosphate | cytosol | 4.6.1.12 | bin32_IDBA_re-assembly_contigs.fa_assembly.RAST.CDS.1047 and bin32_IDBA_re-assembly_contigs.fa_assembly.RAST.CDS.1047_mRNA | -
isopentenyl-diphosphate:NAD(P)+ oxidoreductase | NADPH + H+ + 1-Hydroxy-2-methyl-2-butenyl 4-diphosphate → H2O + NADP + Isopentenyldiphosphate | cytosol | 1.17.1.2 | (bin32_IDBA_re-assembly_contigs.fa_assembly.RAST.CDS.1545_mRNA and bin32_IDBA_re-assembly_contigs.fa_assembly.RAST.CDS.1545) or bin32_IDBA_re-assembly_contigs.fa_assembly.RAST.CDS.1545 | -

Genes: bin32_IDBA_re-assembly_contigs.fa_assembly.RAST.CDS.1545_mRNA, bin32_IDBA_re-assembly_contigs.fa_assembly.RAST.CDS.1545, bin32_IDBA_re-assembly_contigs.fa_assembly.RAST.CDS.378, bin32_IDBA_re-assembly_contigs.fa_assembly.RAST.CDS.378_mRNA, bin32_IDBA_re-assembly_contigs.fa_assembly.RAST.CDS.1512_mRNA, bin32_IDBA_re-assembly_contigs.fa_assembly.RAST.CDS.1512, bin32_IDBA_re-assembly_contigs.fa_assembly.RAST.CDS.1867_mRNA, bin32_IDBA_re-assembly_contigs.fa_assembly.RAST.CDS.1867, bin32_IDBA_re-assembly_contigs.fa_assembly.RAST.CDS.1047, bin32_IDBA_re-assembly_contigs.fa_assembly.RAST.CDS.1047_mRNA, bin32_IDBA_re-assembly_contigs.fa_assembly.RAST.CDS.171_mRNA, bin32_IDBA_re-assembly_contigs.fa_assembly.RAST.CDS.171, bin32_IDBA_re-assembly_contigs.fa_assembly.RAST.CDS.1224, bin32_IDBA_re-assembly_contigs.fa_assembly.RAST.CDS.1224_mRNA